Cardiolipin Biosynthesis CL(20:4(5Z,8Z,11Z,14Z)/20:4(8Z,11Z,14Z,17Z)/18:2(9Z,12Z)/16:0) (SMP0029738, PW030615)

Organism: Homo sapiens
Category: Metabolic

Description:
Cardiolipin (CL) is an important component of the inner mitochondrial membrane where it constitutes about 20% of the total lipid composition. It is essential for the optimal function of numerous enzymes that are involved in mitochondrial energy metabolism. (Wikipedia) Cardiolipin biosynthesis occurs mainly in the mitochondria, but there also exists an alternative synthesis route for CDP-diacylglycerol that takes place in the endoplasmic reticulum. This second route may supplement this pathway. All membrane-localized enzymes are coloured dark green in the image. First, dihydroxyacetone phosphate (or glycerone phosphate) from glycolysis is used by the cytosolic enzyme glycerol-3-phosphate dehydrogenase [NAD(+)] to synthesize sn-glycerol 3-phosphate. Second, the mitochondrial outer membrane enzyme glycerol-3-phosphate acyltransferase esterifies an acyl-group to the sn-1 position of sn-glycerol 3-phosphate to form 1-acyl-sn-glycerol 3-phosphate (lysophosphatidic acid or LPA). Third, the enzyme 1-acyl-sn-glycerol-3-phosphate acyltransferase converts LPA into phosphatidic acid (PA or 1,2-diacyl-sn-glycerol 3-phosphate) by esterifying an acyl-group to the sn-2 position of the glycerol backbone. PA is then transferred to the inner mitochondrial membrane to continue cardiolipin synthesis. Fourth, magnesium-dependent phosphatidate cytidylyltransferase catalyzes the conversion of PA into CDP-diacylglycerol. Fifth, CDP-diacylglycerol--glycerol-3-phosphate 3-phosphatidyltransferase synthesizes phosphatidylglycerophosphate (PGP). Sixth, phosphatidylglycerophosphatase and protein-tyrosine phosphatase dephosphorylates PGP to form phosphatidylglycerol (PG). Last, cardiolipin synthase catalyzes the synthesis of cardiolipin by transferring a phosphatidyl group from a second CDP-diacylglycerol to PG. It requires a divalent metal cation cofactor.

Reactions and transport:
1. NADH + Dihydroxyacetone phosphate + Hydrogen Ion => NAD + Glycerol 3-phosphate; catalyst: Glycerol-3-phosphate dehydrogenase [NAD(+)], cytoplasmic (GPD1)
2. Arachidonyl-CoA + Glycerol 3-phosphate => Coenzyme A + LPA(20:4(5Z,8Z,11Z,14Z)/0:0); catalyst: Glycerol-3-phosphate acyltransferase 1, mitochondrial (GPAM)
3. LPA(20:4(5Z,8Z,11Z,14Z)/0:0) + Eicosatetraenoyl-CoA => Coenzyme A + PA(20:4(5Z,8Z,11Z,14Z)/20:4(8Z,11Z,14Z,17Z)); catalyst: 1-acyl-sn-glycerol-3-phosphate acyltransferase epsilon (AGPAT5)
4. Cytidine triphosphate + PA(20:4(5Z,8Z,11Z,14Z)/20:4(8Z,11Z,14Z,17Z)) => Pyrophosphate + CDP-DG(20:4(5Z,8Z,11Z,14Z)/20:4(8Z,11Z,14Z,17Z)); catalyst: Phosphatidate cytidylyltransferase 2 (CDS2); EC 2.7.7.41
5. Glycerol 3-phosphate + CDP-DG(20:4(5Z,8Z,11Z,14Z)/20:4(8Z,11Z,14Z,17Z)) => Cytidine monophosphate + PGP(20:4(5Z,8Z,11Z,14Z)/20:4(8Z,11Z,14Z,17Z)); catalyst: CDP-diacylglycerol--glycerol-3-phosphate 3-phosphatidyltransferase, mitochondrial (PGS1); EC 2.7.8.5
6. Water + PGP(20:4(5Z,8Z,11Z,14Z)/20:4(8Z,11Z,14Z,17Z)) => PG(20:4(5Z,8Z,11Z,14Z)/20:4(8Z,11Z,14Z,17Z)) + Phosphate; catalyst: Phosphatidylglycerophosphatase and protein-tyrosine phosphatase 1 (PTPMT1)
7. PG(20:4(5Z,8Z,11Z,14Z)/20:4(8Z,11Z,14Z,17Z)) + CDP-DG(18:2(9Z,12Z)/16:0) => Cytidine monophosphate + CL(20:4(5Z,8Z,11Z,14Z)/20:4(8Z,11Z,14Z,17Z)/18:2(9Z,12Z)/16:0); catalyst: Cardiolipin synthase (CRLS1)

Linked pathways:
Glycolysis via Dihydroxyacetone phosphate

Proteins:
Phosphatidate cytidylyltransferase 2 (CDS2, O95674); Cardiolipin synthase (CRLS1, Q9UJA2); CDP-diacylglycerol--glycerol-3-phosphate 3-phosphatidyltransferase, mitochondrial (PGS1, Q32NB8); Glycerol-3-phosphate acyltransferase 1, mitochondrial (GPAM, Q9HCL2); Glycerol-3-phosphate dehydrogenase [NAD(+)], cytoplasmic (GPD1, P21695); Phosphatidylglycerophosphatase and protein-tyrosine phosphatase 1 (PTPMT1, Q8WUK0); 1-acyl-sn-glycerol-3-phosphate acyltransferase epsilon (AGPAT5, Q9NUQ2)

Metabolites:
Arachidonyl-CoA; CDP-DG(18:2(9Z,12Z)/16:0); CDP-DG(20:4(5Z,8Z,11Z,14Z)/20:4(8Z,11Z,14Z,17Z)); CL(20:4(5Z,8Z,11Z,14Z)/20:4(8Z,11Z,14Z,17Z)/18:2(9Z,12Z)/16:0); Coenzyme A; Cytidine monophosphate; Cytidine triphosphate; Dihydroxyacetone phosphate; Eicosatetraenoyl-CoA; Glycerol 3-phosphate; Hydrogen Ion; LPA(20:4(5Z,8Z,11Z,14Z)/0:0); NAD; NADH; PA(20:4(5Z,8Z,11Z,14Z)/20:4(8Z,11Z,14Z,17Z)); PG(20:4(5Z,8Z,11Z,14Z)/20:4(8Z,11Z,14Z,17Z)); PGP(20:4(5Z,8Z,11Z,14Z)/20:4(8Z,11Z,14Z,17Z)); Phosphate; Pyrophosphate; Water

References:
PMID 16678169, PMID 21173190, PMID 22409430, PMID 18238778, PMID 16460752, PMID 24549054, PMID 7772607, PMID 14702039, PMID 17974005